Lipopolysaccharide biosynthesis in Salmonella enterica subsp enterica serovar Enteritidis str 08 0128
Subsystem of AGORA2 Salmonella enterica subsp enterica serovar Enteritidis str 08 0128, a genome-scale metabolic model of Salmonella enterica subsp enterica serovar Enteritidis str 08 0128, version 2.01. It holds 30 reactions and 23 genes.

reaction | equation | compartment | EC | gene rule | PMID
3-deoxy-D-manno-octulosonic-acid 8-phosphate synthease, reversible | D-Arabinose 5-phosphate + Water + Phosphoenolpyruvate ⇌ 3-Deoxy-D-manno-octulosonate 8-phosphate + hydrogenphosphate | cytosol | 2.5.1.55 | YS5_RS0101205 | -
3-deoxy-manno-octulosonate-8-phosphatase | Water + 3-Deoxy-D-manno-octulosonate 8-phosphate → 3-Deoxy-D-manno-2-octulosonate + hydrogenphosphate | cytosol | 3.1.3.45 | YS5_RS0120595 | -
3-deoxy-manno-octulosonate cytidylyltransferase | CTP + 3-Deoxy-D-manno-2-octulosonate → CMP-3-deoxy-D-manno-octulosonate + Diphosphate | cytosol | 2.7.7.38 | YS5_RS0117525 | -
3-deoxy-D-manno-octulosonic acid transferase | CMP-3-deoxy-D-manno-octulosonate + KDO-lipid IV(A) ⇌ CMP + proton + KDO(2)-lipid IV(A) | cytosol | 2.4.99.13 | - | -
Endotoxin Synthesis (lauroyl transferase) | Dodecanoyl-ACP (n-C12:0ACP) + KDO(2)-lipid IV(A) → acyl carrier protein + KDO(2)-lipid IV(A) with laurate | cytosol | 2.3.1.- | YS5_RS0104605 or YS5_RS0100405 or YS5_RS0115270 | -
Endotoxin Synthesis (myristoyl transferase) | KDO(2)-lipid IV(A) with laurate + Myristoyl-ACP (n-C14:0ACP) → acyl carrier protein + KDO(2)-lipid (A) | cytosol | 2.3.1.- | - | -
heptosyltransferase I (LPS core synthesis) | ADP-L-glycero-D-manno-heptose + KDO(2)-lipid (A) → ADP + proton + heptosyl-kdo2-lipidA | cytosol | 2.4.1.- | YS5_RS0106495 | -
heptosyltransferase II (LPS core synthesis) | ADP-L-glycero-D-manno-heptose + heptosyl-kdo2-lipidA → ADP + proton + heptosyl-heptosyl-kdo2-lipidA | cytosol | 2.4.1.- | YS5_RS0106490 | -
LPS heptose kinase I (LPS core synthesis) | ATP + heptosyl-heptosyl-kdo2-lipidA → ADP + proton + phospho-heptosyl-heptosyl-kdo2-lipidA | cytosol | 2.7.1.166 | YS5_RS0106540 | -
heptosyltransferase III (LPS core synthesis) | ADP-L-glycero-D-manno-heptose + phospho-heptosyl-heptosyl-kdo2-lipidA → ADP + proton + heptosyl-phospho-heptosyl-heptosyl-kdo2-lipidA | cytosol | 2.4.1.- | - | -
LPS heptose kinase II (LPS core synthesis) | ATP + heptosyl-phospho-heptosyl-heptosyl-kdo2-lipidA → ADP + proton + phospho-heptosyl-phospho-heptosyl-heptosyl-kdo2-lipidA | cytosol | 2.7.1.167 | YS5_RS0106515 | -
3-deoxy-D-manno-octulosonic acid transferase III (LPS core biosynthesis) | CMP-3-deoxy-D-manno-octulosonate + phospho-heptosyl-phospho-heptosyl-heptosyl-kdo2-lipidA → CMP + proton + kdo-phospho-heptosyl-phospho-heptosyl-heptosyl-kdo2-lipidA | cytosol | 2.4.99.12 | YS5_RS0106510 | -
rhamnosyltransferase I (LPS core biosynthesis) | dTDP-L-rhamnose + kdo-phospho-heptosyl-phospho-heptosyl-heptosyl-kdo2-lipidA → dTDP + proton + inner core oligosaccharide lipid A (E coli) | cytosol | 2.4.1.- | - | -
glucosyltransferase I (LPS core synthesis) | inner core oligosaccharide lipid A (E coli) + UDPglucose → glucosyl-inner core oligosaccharide lipid A + proton + UDP | cytosol | 2.4.1.- | YS5_RS0106545 | -
galactosyltransferase I (LPS core synthesis) | glucosyl-inner core oligosaccharide lipid A + UDPglucose → galactosyl-glucosyl-inner core oligosaccharide lipid A + proton + UDP | cytosol | 2.4.1.- | YS5_RS0106530 | -
glucosyltransferase II (LPS core synthesis) | galactosyl-glucosyl-inner core oligosaccharide lipid A + UDPglucose → glucosyl-galactosyl-glucosyl-inner core oligosaccharide lipid A + proton + UDP | cytosol | 2.4.1.- | YS5_RS26055 | -
glucosyltransferase III (LPS core synthesis) | glucosyl-galactosyl-glucosyl-inner core oligosaccharide lipid A + UDPglucose → glucosyl-glucosyl-galactosyl-glucosyl-inner core oligosaccharide lipid A + proton + UDP | cytosol | 2.4.1.- | - | -
heptosyltransferase IV (LPS core synthesis) | ADP-L-glycero-D-manno-heptose + glucosyl-glucosyl-galactosyl-glucosyl-inner core oligosaccharide lipid A → ADP + core oligosaccharide lipid A + proton | cytosol | 2.4.1.56 | YS5_RS0106505 | -
3-deoxy-D-manno-octulosonic acid transferase | CMP-3-deoxy-D-manno-octulosonate + 2,3,23-Tetrakis(beta-hydroxymyristoyl)-D-glucosaminyl-1,6-beta-D-glucosamine 1,4-bisphosphate → CMP + proton + KDO-lipid IV(A) | cytosol | 2.4.99.12 | - | -
sedoheptulose 7-phosphate isomerase (reversible) | Sedoheptulose 7-phosphate ⇌ D-Glycero-D-manno-heptose 7-phosphate | cytosol | 5.3.1.- | - | -
D-glycero-D-manno-heptose 7-phosphate kinase | ATP + D-Glycero-D-manno-heptose 7-phosphate → ADP + D-Glycero-D-manno-heptose 1,7-bisphosphate + proton | cytosol | 2.7.1.167, 2.7.7.70 | - | -
D-glycero-D-manno-heptose 1,7-bisphosphate phosphatase | D-Glycero-D-manno-heptose 1,7-bisphosphate + Water → D-Glycero-D-manno-heptose 1-phosphate + hydrogenphosphate | cytosol | 3.1.3.82, 3.1.3.83 | YS5_RS0113480 | -
D-glycero-D-manno-hepose 1-phosphate adenyltransferase | ATP + D-Glycero-D-manno-heptose 1-phosphate + proton → ADP-D-glycero-D-manno-heptose + Diphosphate | cytosol | 2.7.1.167, 2.7.7.70 | - | -
ADP-D-glycero-D-manno-heptose epimerase | ADP-D-glycero-D-manno-heptose → ADP-L-glycero-D-manno-heptose | cytosol | 5.1.3.20 | YS5_RS0106485 | -
dTDP-4-dehydrorhamnose reductase, reversible | dTDP-4-dehydro-6-deoxy-L-mannose(2-) + proton + Nicotinamide adenine dinucleotide phosphate - reduced ⇌ dTDP-L-rhamnose + Nicotinamide adenine dinucleotide phosphate | cytosol | 1.1.1.133 | YS5_RS0110475 | -
UDP-3-O-acetylglucosamine deacetylase | Water + UDP-3-O-(3-hydroxytetradecanoyl)-N-acetylglucosamine → Acetate + UDP-3-O-(3-hydroxytetradecanoyl)-D-glucosamine | cytosol | 3.5.1.108 | YS5_RS0114080 | -
UDP-3-O-(3-hydroxymyristoyl)glucosamine acyltransferase | (R)-3-Hydroxytetradecanoyl-[acyl-carrier protein] + UDP-3-O-(3-hydroxytetradecanoyl)-D-glucosamine → acyl carrier protein + proton + UDP-2,3-bis(3-hydroxytetradecanoyl)glucosamine | cytosol | 2.3.1.191 | YS5_RS0113590 | -
Lipid A disaccaride synthase | 2,3-Bis(3-hydroxytetradecanoyl)-beta-D-glucosaminyl 1-phosphate + UDP-2,3-bis(3-hydroxytetradecanoyl)glucosamine → proton + Lipid A Disaccharide + UDP | cytosol | 2.4.1.182 | YS5_RS0113575 | -
Tetraacyldisaccharide 4kinase | ATP + Lipid A Disaccharide → ADP + proton + 2,3,23-Tetrakis(beta-hydroxymyristoyl)-D-glucosaminyl-1,6-beta-D-glucosamine 1,4-bisphosphate | cytosol | 2.7.1.130 | YS5_RS0117510 | -
UDP-sugar hydrolase | Water + UDP-2,3-bis(3-hydroxytetradecanoyl)glucosamine → 2 proton + 2,3-Bis(3-hydroxytetradecanoyl)-beta-D-glucosaminyl 1-phosphate + UMP | cytosol | 3.6.1.45 | YS5_RS0109360 | -